Vitamins and Cofactor Biosynthesis in an organism or community that the file does not name
Subsystem of iHQW-TK (6) (AlCenme1/SM-GSMM-H.walsbyi), a genome-scale metabolic model of an organism or community that the file does not name. It holds 6 reactions and 3 genes.
The model file names no subsystems; reactions are grouped by the subsystem or pathway that their identifiers have in BiGG, VMH, KEGG or MetaCyc, so a group may be only a fragment of its pathway.

1. Acyl Carrier Protein Synthase (ACPS), EC 3.-.-.-, 3.6.1.-
   CoA + H2O → 2 H+ + Pantetheine 4'-phosphate + Adenosine 3',5'-bisphosphate  (cytosol)
   Genes: WP_048066631.1

2. Adenosylcobinamide-phosphate synthase (ADCPS1), EC 6.3.1.10
   Adenosyl-cobyric acid + 1-Aminopropan-2-ol + ATP → Adenosyl cobinamide + ADP + H+ + Phosphate  (cytosol)
   Genes: WP_011570694.1

3. Adenosylcobinamide-phosphate synthase (ADCPS2), EC 6.3.1.10
   Adenosyl-cobyric acid + D-1-Aminopropan-2-ol O-phosphate + ATP → Adenosyl cobinamide phosphate + ADP + H+ + Phosphate  (cytosol)
   Genes: WP_011570694.1

4. Hydroxymethylpyrimidine kinase (CTP) (HMPK2)
   4-Amino-5-hydroxymethyl-2-methylpyrimidine + CTP → 4-Amino-2-methyl-5-phosphomethylpyrimidine + CDP + H+  (cytosol)
   Genes: WP_011571884.1

5. Hydroxymethylpyrimidine kinase (UTP) (HMPK3)
   4-Amino-5-hydroxymethyl-2-methylpyrimidine + UTP → 4-Amino-2-methyl-5-phosphomethylpyrimidine + H+ + UDP  (cytosol)
   Genes: WP_011571884.1

6. Hydroxymethylpyrimidine kinase (GTP) (HMPK4)
   4-Amino-5-hydroxymethyl-2-methylpyrimidine + GTP → 4-Amino-2-methyl-5-phosphomethylpyrimidine + GDP + H+  (cytosol)
   Genes: WP_011571884.1

Genes: WP_048066631.1, WP_011570694.1, WP_011571884.1